Reactions with no subsystem in an organism or community that the file does not name
Subsystem of MegaModel for ASV06060;seqs=263;samples=10 from 1 members (ModelSEED/MicrobiomeNotebooks), a genome-scale metabolic model of an organism or community that the file does not name. It holds 7 reactions and 5 genes.

- NG,NG-Dimethyl-L-arginine + H2O ⇌ L-citrulline + Dimethylamine in the cytosol. NG,NG-Dimethyl-L-arginine dimethylamidohydrolase (EC 3.5.3.18), encoded by BN1242_RS00490.
- Glycerol 3-phosphate + Stearoyl-CoA (n-C18:0CoA) → 1-octadecanoyl-sn-glycerol 3-phosphate + CoA in the cytosol. Stearoyl-glycerol-3-phosphate O-acyltransferase, encoded by unknown gene and BN1242_RS01260.
- Peptide-L-methionine + H2O + Oxidized thioredoxin ⇌ Peptide-L-methionine (R)-S-oxide + Reduced thioredoxin in the cytosol. Peptide-methionine thioredoxin-disulfide S-oxidoreductase, encoded by BN1242_RS05560.
- ATP + H+ + Propionate → Propinol adenylate + Diphosphate in the cytosol. Propanoate:CoA ligase (AMP-forming) irreversible, encoded by BN1242_RS09565.
- Propinol adenylate + CoA ⇌ AMP + H+ + Propanoyl-CoA in the cytosol. Propinol Adenylate:Coa Ligase (AMP-Forming) Ec:6.2.1.17 Ec:6.2.1.1, encoded by BN1242_RS09565.
- Formamidopyrimidine nucleoside triphosphate + H2O → 2,5-Diaminopyrimidine nucleoside triphosphate + Formate + H+ in the cytosol. Formamidopyrimidine Nucleoside Triphosphate 7, 8-8, 9-Dihydrolase (EC 3.5.4.16), encoded by BN1242_RS12010.
- 0.0079397 10-Formyltetrahydrofolate + 0.0079397 2-Demethylmenaquinone 8 + 0.0079397 5-Methyltetrahydrofolate + 0.0079397 acyl carrier protein + 0.0018061 Peptidoglycan polymer (n subunits) + 0.0079397 Adenosylcobalamin + 0.0018061 Anteisoheptadecanoyllipoteichoic acid (n=24), linked, unsubstituted + 0.0018061 Anteisoheptadecanoyllipoteichoic acid (n=24), linked, N-acetyl-D-glucosamine + 0.0018061 Anteisoheptadecanoyllipoteichoic acid (n=24), linked, D-alanine substituted + 0.0018061 Anteisoheptadecanoyllipoteichoic acid (n=24), linked, glucose substituted + 0.26756 L-alanine + 0.0079397 S-Adenosyl-L-methionine + 0.1934 L-arginine + 0.14833 L-asparagine + 0.14833 L-aspartate + 41.2914 ATP + 0.0079397 calcium(2+) + 0.0079397 Chloride + 0.0085871 cardiolipin (tetraoctadecanoyl, n-C18:0) + 0.0085871 cardiolipin (14-methyl-hexadecanoyl, anteiso-C17) + 0.0085871 cardiolipin (15-methyl-hexadecanoyl, iso-C17) + 0.0079397 CoA + 0.0079397 Co2+ + 0.026124 CTP + 0.0079397 Cu2+ + 0.056954 L-cysteine + 0.017417 dATP + 0.0094609 dCTP + 0.0094609 dGTP + DNA replication + 0.017417 dTTP + 0.0079397 FAD + 0.0079397 Fe2+ + 0.0079397 Fe3+ + 0.261 L-glutamine + 0.261 L-glutamate + 0.40933 Glycine + 0.0018061 glycerol teichoic acid (n=45), linked, unsubstituted + 0.0018061 glycerol teichoic acid (n=45), linked, D-ala substituted + 0.0018061 glycerol teichoic acid (n=45), linked, glucose substituted + 0.0079397 Reduced glutathione + 0.042403 GTP + 41.257 H+ + 0.081948 L-histidine + 0.0018061 Isoheptadecanoyllipoteichoic acid (n=24), linked, unsubstituted + 0.0018061 Isoheptadecanoyllipoteichoic acid (n=24), linked, N-acetyl-D-glucosamine + 0.0018061 Isoheptadecanoyllipoteichoic acid (n=24), linked, D-alanine substituted + 0.0018061 Isoheptadecanoyllipoteichoic acid (n=24), linked, glucose substituted + 0.27043 L-isoleucine + 0.0079397 potassium + 0.34746 L-leucine + 0.3237 L-lysine + 0.1135 L-methionine + 0.0079397 magnesium + 0.0079397 Mn2+ + 0.0079397 Menaquinone 8 + 0.0079397 NAD+ + 0.0079397 NADP+ + 0.0085871 phosphatidylethanolamine (dioctadecanoyl, n-C18:0) + 0.0085871 Phosphatidylethanolamine (14-methyl-hexadecanoyl, anteiso-C17) + 0.0085871 Phosphatidylethanolamine (15-methyl-hexadecanoyl, iso-C17) + 0.0085871 Phosphatidylglycerol (dioctadecanoyl, n-C18:0) + 0.0085871 Phosphatidylglycerol (14-methyl-hexadecanoyl, anteiso-C17) + 0.0085871 Phosphatidylglycerol (15-methyl-hexadecanoyl, iso-C17) + 0.17619 L-phenylalanine + 0.0079397 Protoheme + 0.16103 L-proline + Protein biosynthesis + 0.0079397 Putrescine + 0.0079397 Pyridoxal 5-phosphate + 0.0079397 Ubiquinone-8 + 0.0079397 Riboflavin + RNA transcription + 0.21675 L-serine + 0.0079397 Siroheme + 0.0079397 sulfate + 0.0079397 Spermidine + 0.0018061 Stearoyllipoteichoic acid (n=24), linked, unsubstituted + 0.0018061 Stearoyllipoteichoic acid (n=24), linked, N-acetyl-D-glucosamine + 0.0018061 Stearoyllipoteichoic acid (n=24), linked, D-alanine substituted + 0.0018061 Stearoyllipoteichoic acid (n=24), linked, glucose substituted + 0.0018061 minor teichoic acid (acetylgalactosamine glucose phosphate, n=30) + 0.001806 teichuronic acid (GlcA + GalNac, 45 repeating unit) + 0.0079397 5,6,7,8-Tetrahydrofolate + 0.0079397 Thiamine diphosphate + 0.18684 L-threonine + 0.054496 L-tryptophan + 0.11104 L-tyrosine + 0.0018061 Undecaprenyl diphosphate + 0.001806 UDP-D-glucuronate + 0.028225 UTP + 0.30772 L-valine + 0.0079397 Zinc → 0.0072242 Peptidoglycan polymer (n-1 subunits) + 41.257 ADP + 0.0079397 apoprotein + Produced biomass + 0.0079397 Cobinamide + 0.0079397 5,6-Dimethylbenzimidazole + 45.354 H2O + 41.2491 phosphate + 0.1849 Diphosphate in the cytosol. bio1, no gene assigned.

Genes: BN1242_RS00490, BN1242_RS01260, BN1242_RS05560, BN1242_RS09565, BN1242_RS12010